# Purine metabolism - Yersinia enterocolitica subsp. palearctica 105.5R(r) (serotype:O:9)
KEGG pathway yep00230
Organism: Yersinia enterocolitica subsp. palearctica 105.5R(r) (serotype:O:9) (Prokaryotes > Bacteria > Enterobacteria > Yersinia)
The steps and any description are KEGG's general ones. This genome's genes are matched to them by orthology.
Class: Metabolism > Nucleotide metabolism

## De novo purine biosynthesis, PRPP + glutamine => IMP (module M00048, complete in this genome)
1. 5-Phospho-alpha-D-ribose 1-diphosphate + L-Glutamine => 5-Phosphoribosylamine. 5-Phosphoribosylamine + Diphosphate + L-Glutamate <=> L-Glutamine + 5-Phospho-alpha-D-ribose 1-diphosphate + H2O (R01072, EC 2.4.2.14). Catalysed by amidophosphoribosyltransferase: YE105_C2791.
2. 5-Phosphoribosylamine => 5'-Phosphoribosylglycinamide. ATP + 5-Phosphoribosylamine + Glycine <=> ADP + Orthophosphate + 5'-Phosphoribosylglycinamide (R04144, EC 6.3.4.13). Catalysed by phosphoribosylamine---glycine ligase: YE105_C0303.
3. 5'-Phosphoribosylglycinamide => 5'-Phosphoribosyl-N-formylglycinamide. 10-Formyltetrahydrofolate + 5'-Phosphoribosylglycinamide <=> Tetrahydrofolate + 5'-Phosphoribosyl-N-formylglycinamide (R04325, EC 2.1.2.2). Catalysed by phosphoribosylglycinamide formyltransferase 1: YE105_C2967. Alternatively: Formate + ATP + 5'-Phosphoribosylglycinamide <=> ADP + Orthophosphate + 5'-Phosphoribosyl-N-formylglycinamide (R06974, EC 6.3.1.21). Catalysed by phosphoribosylglycinamide formyltransferase 2: YE105_C2386.
4. 5'-Phosphoribosyl-N-formylglycinamide => 2-(Formamido)-N1-(5'-phosphoribosyl)acetamidine. ATP + 5'-Phosphoribosyl-N-formylglycinamide + L-Glutamine + H2O <=> ADP + Orthophosphate + 2-(Formamido)-N1-(5'-phosphoribosyl)acetamidine + L-Glutamate (R04463, EC 6.3.5.3). Catalysed by phosphoribosylformylglycinamidine synthase: YE105_C3058.
5. 2-(Formamido)-N1-(5'-phosphoribosyl)acetamidine => Aminoimidazole ribotide. ATP + 2-(Formamido)-N1-(5'-phosphoribosyl)acetamidine <=> ADP + Orthophosphate + Aminoimidazole ribotide (R04208, EC 6.3.3.1). Catalysed by phosphoribosylformylglycinamidine cyclo-ligase: YE105_C2966.
6. Aminoimidazole ribotide => 5-Carboxyamino-1-(5-phospho-D-ribosyl)imidazole. ATP + Aminoimidazole ribotide + HCO3- <=> ADP + Orthophosphate + 5-Carboxyamino-1-(5-phospho-D-ribosyl)imidazole (R07404, EC 6.3.4.18). Catalysed by 5-(carboxyamino)imidazole ribonucleotide synthase: YE105_C1199.
7. 5-Carboxyamino-1-(5-phospho-D-ribosyl)imidazole <=> 1-(5-Phospho-D-ribosyl)-5-amino-4-imidazolecarboxylate (R07405, EC 5.4.99.18). Catalysed by 5-(carboxyamino)imidazole ribonucleotide mutase: YE105_C1200.
8. 1-(5-Phospho-D-ribosyl)-5-amino-4-imidazolecarboxylate <=> 1-(5'-Phosphoribosyl)-5-amino-4-(N-succinocarboxamide)-imidazole. ATP + 1-(5-Phospho-D-ribosyl)-5-amino-4-imidazolecarboxylate + L-Aspartate <=> ADP + Orthophosphate + 1-(5'-Phosphoribosyl)-5-amino-4-(N-succinocarboxamide)-imidazole (R04591, EC 6.3.2.6). Catalysed by phosphoribosylaminoimidazole-succinocarboxamide synthase: YE105_C2955.
9. 1-(5'-Phosphoribosyl)-5-amino-4-(N-succinocarboxamide)-imidazole <=> 1-(5'-Phosphoribosyl)-5-amino-4-imidazolecarboxamide. 1-(5'-Phosphoribosyl)-5-amino-4-(N-succinocarboxamide)-imidazole <=> Fumarate + 1-(5'-Phosphoribosyl)-5-amino-4-imidazolecarboxamide (R04559, EC 4.3.2.2). Catalysed by adenylosuccinate lyase: YE105_C2450.
10. 1-(5'-Phosphoribosyl)-5-amino-4-imidazolecarboxamide => 1-(5'-Phosphoribosyl)-5-formamido-4-imidazolecarboxamide. 10-Formyltetrahydrofolate + 1-(5'-Phosphoribosyl)-5-amino-4-imidazolecarboxamide <=> Tetrahydrofolate + 1-(5'-Phosphoribosyl)-5-formamido-4-imidazolecarboxamide (R04560, EC 2.1.2.3). Catalysed by phosphoribosylaminoimidazolecarboxamide formyltransferase / IMP cyclohydrolase: YE105_C0304.
11. 1-(5'-Phosphoribosyl)-5-formamido-4-imidazolecarboxamide <=> IMP. IMP + H2O <=> 1-(5'-Phosphoribosyl)-5-formamido-4-imidazolecarboxamide (R01127, EC 3.5.4.10). Catalysed by phosphoribosylaminoimidazolecarboxamide formyltransferase / IMP cyclohydrolase: YE105_C0304.

## Guanine ribonucleotide biosynthesis, IMP => GDP,GTP (module M00050, complete in this genome)
1. IMP => Xanthosine 5'-phosphate. IMP + NAD+ + H2O <=> Xanthosine 5'-phosphate + NADH + H+ (R01130, EC 1.1.1.205). Catalysed by IMP dehydrogenase: YE105_C3008.
2. Xanthosine 5'-phosphate => GMP. ATP + Xanthosine 5'-phosphate + Ammonia <=> AMP + Diphosphate + GMP (R01230, EC 6.3.5.2). Catalysed by GMP synthase (glutamine-hydrolysing): YE105_C3007. Alternatively: ATP + Xanthosine 5'-phosphate + L-Glutamine + H2O <=> AMP + Diphosphate + GMP + L-Glutamate (R01231, EC 6.3.5.2). Catalysed by GMP synthase (glutamine-hydrolysing): YE105_C3007.
3. GMP <=> GDP. ATP + GMP <=> ADP + GDP (R00332, EC 2.7.4.8). Catalysed by guanylate kinase: YE105_C0048.
4. GDP <=> GTP. ATP + GDP <=> ADP + GTP (R00330, EC 2.7.4.6). Catalysed by nucleoside-diphosphate kinase: YE105_C3020.

## Adenine ribonucleotide biosynthesis, IMP => ADP,ATP (module M00049, complete in this genome)
1. IMP => N6-(1,2-Dicarboxyethyl)-AMP. GTP + IMP + L-Aspartate <=> GDP + Orthophosphate + N6-(1,2-Dicarboxyethyl)-AMP (R01135, EC 6.3.4.4). Catalysed by adenylosuccinate synthase: YE105_C0403.
2. N6-(1,2-Dicarboxyethyl)-AMP => AMP. N6-(1,2-Dicarboxyethyl)-AMP <=> Fumarate + AMP (R01083, EC 4.3.2.2). Catalysed by adenylosuccinate lyase: YE105_C2450.
3. AMP <=> ADP. ATP + AMP <=> 2 ADP (R00127, EC 2.7.4.3). Catalysed by adenylate kinase: YE105_C1173.
4. ADP <=> ATP. ATP + NDP <=> ADP + Nucleoside triphosphate (R00331, EC 2.7.4.6). Catalysed by nucleoside-diphosphate kinase: YE105_C3020.

## Deoxyribonucleotide biosynthesis, ADP/GDP/CDP/UDP => dATP/dGTP/dCTP/dUTP (module M00053, complete in this genome)
1. ADP => dADP. dADP + Thioredoxin disulfide + H2O <=> Thioredoxin + ADP (R02017, EC 1.17.4.1). Catalysed by ribonucleoside-diphosphate reductase alpha chain: YE105_C3151, YE105_C2726; ribonucleoside-diphosphate reductase beta chain: YE105_C3152, YE105_C2727.
2. dADP <=> dATP. ATP + dADP <=> ADP + dATP (R01137, EC 2.7.4.6). Catalysed by nucleoside-diphosphate kinase: YE105_C3020.
3. New starting compound: GDP => dGDP. dGDP + Thioredoxin disulfide + H2O <=> GDP + Thioredoxin (R02019, EC 1.17.4.1). Catalysed by ribonucleoside-diphosphate reductase alpha chain: YE105_C3151, YE105_C2726; ribonucleoside-diphosphate reductase beta chain: YE105_C3152, YE105_C2727.
4. dGDP <=> dGTP. ATP + dGDP <=> ADP + dGTP (R01857, EC 2.7.4.6). Catalysed by nucleoside-diphosphate kinase: YE105_C3020.
5. New starting compound: CDP => dCDP. dCDP + Thioredoxin disulfide + H2O <=> Thioredoxin + CDP (R02024, EC 1.17.4.1). Catalysed by ribonucleoside-diphosphate reductase alpha chain: YE105_C3151, YE105_C2726; ribonucleoside-diphosphate reductase beta chain: YE105_C3152, YE105_C2727.
6. dCDP => dCTP. ATP + dCDP <=> ADP + dCTP (R02326, EC 2.7.4.6). Catalysed by nucleoside-diphosphate kinase: YE105_C3020.
7. New starting compound: UDP => dUDP. dUDP + Thioredoxin disulfide + H2O <=> Thioredoxin + UDP (R02018, EC 1.17.4.1). Catalysed by ribonucleoside-diphosphate reductase alpha chain: YE105_C3151, YE105_C2726; ribonucleoside-diphosphate reductase beta chain: YE105_C3152, YE105_C2727.
8. dUDP => dUTP. ATP + dUDP <=> ADP + dUTP (R02331, EC 2.7.4.6). Catalysed by nucleoside-diphosphate kinase: YE105_C3020.

## Adenine ribonucleotide degradation, AMP => Urate (module M00958, partly present)
1. AMP => IMP. Reaction R00181. No gene is listed for this step.
2. IMP => Inosine. IMP + H2O <=> Inosine + Orthophosphate (R01126, EC 3.1.3.5, 3.1.3.-). Catalysed by 5'-nucleotidase: YE105_C1255; 5'/3'-nucleotidase: YE105_C0738; 5'-nucleotidase / UDP-sugar diphosphatase: YE105_C1187; GMP/IMP 5'-nucleotidase: YE105_C3699.
3. From the substrate of step 1: AMP => Adenosine. AMP + H2O <=> Adenosine + Orthophosphate (R00183, EC 3.1.3.5). Catalysed by 5'-nucleotidase: YE105_C1255; 5'/3'-nucleotidase: YE105_C0738; 5'-nucleotidase / UDP-sugar diphosphatase: YE105_C1187.
4. Adenosine => Inosine. Adenosine + H2O <=> Inosine + Ammonia (R01560, EC 3.5.4.4). Catalysed by adenosine deaminase: YE105_C2199; purine-nucleoside/S-methyl-5'-thioadenosine phosphorylase / adenosine deaminase: YE105_C0658.
5. Inosine <=> Hypoxanthine. Inosine + Orthophosphate <=> Hypoxanthine + alpha-D-Ribose 1-phosphate (R01863, EC 2.4.2.1). Catalysed by purine-nucleoside phosphorylase: YE105_C0587; purine-nucleoside/S-methyl-5'-thioadenosine phosphorylase / adenosine deaminase: YE105_C0658; purine/pyrimidine-nucleoside phosphorylase: YE105_C1080.
6. Hypoxanthine => Xanthine. Reaction R01768 or R01769. No gene is listed for this step.
7. Xanthine => Urate. Reaction R02103 or R02107. No gene is listed for this step.

## Guanine ribonucleotide degradation, GMP => Urate (module M00959, partly present)
1. GMP => Guanosine. GMP + H2O <=> Guanosine + Orthophosphate (R01227, EC 3.1.3.5, 3.1.3.-). Catalysed by 5'-nucleotidase: YE105_C1255; 5'/3'-nucleotidase: YE105_C0738; 5'-nucleotidase / UDP-sugar diphosphatase: YE105_C1187; GMP/IMP 5'-nucleotidase: YE105_C3699.
2. Guanosine <=> Guanine. Guanosine + Orthophosphate <=> Guanine + alpha-D-Ribose 1-phosphate (R02147, EC 2.4.2.1). Catalysed by purine-nucleoside phosphorylase: YE105_C0587; purine-nucleoside/S-methyl-5'-thioadenosine phosphorylase / adenosine deaminase: YE105_C0658; purine/pyrimidine-nucleoside phosphorylase: YE105_C1080.
3. Guanine => Xanthine. Reaction R01676. No gene is listed for this step.
4. Xanthine => Urate. Reaction R02103 or R02107. No gene is listed for this step.

## Further reactions
* D-Ribose 5-phosphate => 5-Phospho-alpha-D-ribose 1-diphosphate. ATP + D-Ribose 5-phosphate <=> AMP + 5-Phospho-alpha-D-ribose 1-diphosphate (R01049, EC 2.7.6.1). Catalysed by ribose-phosphate pyrophosphokinase: YE105_C1825.
* 1-(5'-Phosphoribosyl)-5-amino-4-imidazolecarboxamide <=> 5-Amino-4-imidazolecarboxyamide. 1-(5'-Phosphoribosyl)-5-amino-4-imidazolecarboxamide + Diphosphate <=> 5-Amino-4-imidazolecarboxyamide + 5-Phospho-alpha-D-ribose 1-diphosphate (R04378, EC 2.4.2.7). Catalysed by adenine phosphoribosyltransferase: YE105_C1168.
* AMP => Adenine. AMP + H2O <=> Adenine + D-Ribose 5-phosphate (R00182, EC 3.2.2.4). Catalysed by AMP nucleosidase: YE105_C2129; pyrimidine/purine-5'-nucleotide nucleosidase: YE105_C0960.
* Hypoxanthine => IMP. IMP + Diphosphate <=> Hypoxanthine + 5-Phospho-alpha-D-ribose 1-diphosphate (R01132, EC 2.4.2.8). Catalysed by hypoxanthine phosphoribosyltransferase: YE105_C0828.
* Adenine <=> Deoxyadenosine. Deoxyadenosine + Orthophosphate <=> Adenine + 2-Deoxy-D-ribose 1-phosphate (R02557, EC 2.4.2.1). Catalysed by purine-nucleoside phosphorylase: YE105_C0587.
* dAMP <=> dADP. ATP + dAMP <=> ADP + dADP (R01547, EC 2.7.4.3). Catalysed by adenylate kinase: YE105_C1173.
* dAMP <=> Deoxyadenosine. dAMP + H2O <=> Deoxyadenosine + Orthophosphate (R02088, EC 3.1.3.5, 3.1.3.89). Catalysed by 5'-nucleotidase: YE105_C1255; 5'/3'-nucleotidase: YE105_C0738; 5'-deoxynucleotidase: YE105_C2770; 5'-nucleotidase / UDP-sugar diphosphatase: YE105_C1187.
* Deoxyadenosine => Deoxyinosine. Deoxyadenosine + H2O <=> Deoxyinosine + Ammonia (R02556, EC 3.5.4.4). Catalysed by adenosine deaminase: YE105_C2199.
* Deoxyinosine <=> Hypoxanthine. Deoxyinosine + Orthophosphate <=> Hypoxanthine + 2-Deoxy-D-ribose 1-phosphate (R02748, EC 2.4.2.1). Catalysed by purine-nucleoside phosphorylase: YE105_C0587.
* AMP <=> Adenine. AMP + Diphosphate <=> Adenine + 5-Phospho-alpha-D-ribose 1-diphosphate (R00190, EC 2.4.2.7). Catalysed by adenine phosphoribosyltransferase: YE105_C1168.
* Inosine <=> IMP. ATP + Inosine <=> ADP + IMP (R01131, EC 2.7.1.73). Catalysed by inosine kinase: YE105_C1184.
* Adenosine <=> Adenine. Adenosine + Orthophosphate <=> Adenine + alpha-D-Ribose 1-phosphate (R01561, EC 2.4.2.1). Catalysed by purine-nucleoside phosphorylase: YE105_C0587; purine-nucleoside/S-methyl-5'-thioadenosine phosphorylase / adenosine deaminase: YE105_C0658; purine/pyrimidine-nucleoside phosphorylase: YE105_C1080.
* Xanthine => Xanthosine 5'-phosphate. Xanthosine 5'-phosphate + Diphosphate <=> Xanthine + 5-Phospho-alpha-D-ribose 1-diphosphate (R02142, EC 2.4.2.22, 2.4.2.8). Catalysed by hypoxanthine phosphoribosyltransferase: YE105_C0828; xanthine phosphoribosyltransferase: YE105_C1059.
* Xanthosine 5'-phosphate => Xanthosine. Xanthosine 5'-phosphate + H2O <=> Xanthosine + Orthophosphate (R02719, EC 3.1.3.5). Catalysed by 5'-nucleotidase: YE105_C1255; 5'/3'-nucleotidase: YE105_C0738; 5'-nucleotidase / UDP-sugar diphosphatase: YE105_C1187.
* Xanthosine <=> Xanthine. Xanthosine + Orthophosphate <=> Xanthine + alpha-D-Ribose 1-phosphate (R02297, EC 2.4.2.1). Catalysed by purine-nucleoside phosphorylase: YE105_C0587; purine/pyrimidine-nucleoside phosphorylase: YE105_C1080.
* Allantoate => (S)-Ureidoglycine. Allantoate + H2O <=> (S)-Ureidoglycine + Ammonia + CO2 (R02423, EC 3.5.3.9). Catalysed by allantoate deiminase: YE105_C1027.
* Urea => HCO3- + Ammonia. Urea + 2 H2O <=> HCO3- + 2 Ammonia (R13420, EC 3.5.1.5). Catalysed by urease subunit alpha: YE105_C3129; urease subunit beta: YE105_C3130; urease subunit gamma: YE105_C3131.
* Oxalureate => Oxamate + Carbamoyl phosphate. Carbamoyl phosphate + Oxamate <=> Orthophosphate + Oxalureate (R02937, EC 2.1.3.5). Catalysed by oxamate carbamoyltransferase: YE105_C1019.
* (S)-Ureidoglycine => Glycine + Oxalureate. (S)-Ureidoglycine + Glyoxylate <=> Glycine + Oxalureate (R10908, EC 2.6.1.112). Catalysed by (S)-ureidoglycine---glyoxylate transaminase: YE105_C1026.
* P1,P4-Bis(5'-adenosyl)tetraphosphate => ADP. P1,P4-Bis(5'-adenosyl)tetraphosphate + H2O <=> 2 ADP (R00125, EC 3.6.1.41). Catalysed by bis(5'-nucleosyl)-tetraphosphatase (symmetrical): YE105_C0632.
* ATP => AMP. ATP + H2O <=> AMP + Diphosphate (R00087, EC 3.6.1.9). Catalysed by nucleoside triphosphate diphosphatase: YE105_C0860.
* ATP => 3',5'-Cyclic AMP. ATP <=> 3',5'-Cyclic AMP + Diphosphate (R00089, EC 4.6.1.1). Catalysed by adenylate cyclase, class 1: YE105_C0189; adenylate cyclase, class 2: YE105_C1396.
* 3',5'-Cyclic AMP => AMP. 3',5'-Cyclic AMP + H2O <=> AMP (R00191, EC 3.1.4.17, 3.1.4.53). Catalysed by 3',5'-cyclic-nucleotide phosphodiesterase: YE105_C1283; 3',5'-cyclic-AMP phosphodiesterase: YE105_C3360.
* ATP => dATP. ATP + Formate <=> dATP + CO2 + H2O (R11634, EC 1.1.98.6). Catalysed by ribonucleoside-triphosphate reductase (formate): YE105_C0498.
* GMP => IMP. IMP + Ammonia + NADP+ <=> GMP + NADPH + H+ (R01134, EC 1.7.1.7). Catalysed by GMP reductase: YE105_C0804.
* GMP <=> Guanosine. ATP + Guanosine <=> ADP + GMP (R01228, EC 2.7.1.73). Catalysed by inosine kinase: YE105_C1184.
* Guanine => GMP. GMP + Diphosphate <=> Guanine + 5-Phospho-alpha-D-ribose 1-diphosphate (R01229, EC 2.4.2.22, 2.4.2.8). Catalysed by hypoxanthine phosphoribosyltransferase: YE105_C0828; xanthine phosphoribosyltransferase: YE105_C1059.
* dGTP => dGMP. dGTP + H2O <=> dGMP + Diphosphate (R01855, EC 3.6.1.-). Catalysed by XTP/dITP diphosphohydrolase: YE105_C3195.
* dGMP <=> Deoxyguanosine. dGMP + H2O <=> Deoxyguanosine + Orthophosphate (R01968, EC 3.1.3.5, 3.1.3.89). Catalysed by 5'-nucleotidase: YE105_C1255; 5'/3'-nucleotidase: YE105_C0738; 5'-deoxynucleotidase: YE105_C2770; 5'-nucleotidase / UDP-sugar diphosphatase: YE105_C1187.
* dGMP <=> dGDP. ATP + dGMP <=> ADP + dGDP (R02090, EC 2.7.4.8). Catalysed by guanylate kinase: YE105_C0048.
* N6-Succino-2-amino-2'-deoxyadenylate => dZMP. N6-Succino-2-amino-2'-deoxyadenylate <=> dZMP + Fumarate (R12851, EC 4.3.2.2). Catalysed by adenylosuccinate lyase: YE105_C2450.
* dZMP => dZDP. dZMP + ATP <=> dZDP + ADP (R12852, EC 2.7.4.8). Catalysed by guanylate kinase: YE105_C0048.
* dZDP => dZTP. dZDP + ATP <=> dZTP + ADP (R12853, EC 2.7.4.6). Catalysed by nucleoside-diphosphate kinase: YE105_C3020.
* Deoxyguanosine <=> Guanine. Deoxyguanosine + Orthophosphate <=> Guanine + 2-Deoxy-D-ribose 1-phosphate (R01969, EC 2.4.2.1). Catalysed by purine-nucleoside phosphorylase: YE105_C0587.
* dGTP => Deoxyguanosine. dGTP + H2O <=> Deoxyguanosine + Triphosphate (R01856, EC 3.1.5.1). Catalysed by dGTPase: YE105_C0855.
* GTP => GMP. GTP + H2O <=> GMP + Diphosphate (R00426, EC 3.6.1.9). Catalysed by nucleoside triphosphate diphosphatase: YE105_C0860.
* GTP => Guanosine 3'-diphosphate 5'-triphosphate. ATP + GTP <=> AMP + Guanosine 3'-diphosphate 5'-triphosphate (R00429, EC 2.7.6.5). Catalysed by GTP pyrophosphokinase: YE105_C0859; GTP diphosphokinase / guanosine-3',5'-bis(diphosphate) 3'-diphosphatase: YE105_C0046.
* Guanosine 3'-diphosphate 5'-triphosphate <=> Guanosine 3',5'-bis(diphosphate). Guanosine 3'-diphosphate 5'-triphosphate + H2O <=> Guanosine 3',5'-bis(diphosphate) + Orthophosphate (R03409, EC 3.6.1.11, 3.6.1.40). Catalysed by exopolyphosphatase / guanosine-5'-triphosphate,3'-diphosphate pyrophosphatase: YE105_C2975, YE105_C0168.
* Guanosine 3',5'-bis(diphosphate) <=> GDP. Guanosine 3',5'-bis(diphosphate) + H2O <=> GDP + Diphosphate (R00336, EC 3.1.7.2). Catalysed by GTP diphosphokinase / guanosine-3',5'-bis(diphosphate) 3'-diphosphatase: YE105_C0046.
* GTP => 3',5'-Cyclic GMP. GTP <=> 3',5'-Cyclic GMP + Diphosphate (R00434, EC 4.6.1.1). Catalysed by adenylate cyclase, class 1: YE105_C0189; adenylate cyclase, class 2: YE105_C1396.
* 3',5'-Cyclic GMP => GMP. 3',5'-Cyclic GMP + H2O <=> GMP (R01234, EC 3.1.4.17). Catalysed by 3',5'-cyclic-nucleotide phosphodiesterase: YE105_C1283.
* GTP => dGTP. GTP + Formate <=> dGTP + CO2 + H2O (R11633, EC 1.1.98.6). Catalysed by ribonucleoside-triphosphate reductase (formate): YE105_C0498.
* ITP => IDP. ITP + H2O <=> IDP + Orthophosphate (R00719, EC 3.6.1.73). Catalysed by inosine/xanthosine triphosphatase: YE105_C0602.
* IDP <=> ITP. ATP + IDP <=> ADP + ITP (R00722, EC 2.7.4.6). Catalysed by nucleoside-diphosphate kinase: YE105_C3020.
* ITP => IMP. ITP + H2O <=> IMP + Diphosphate (R00720, EC 3.6.1.66). Catalysed by XTP/dITP diphosphohydrolase: YE105_C3195; nucleoside triphosphate diphosphatase: YE105_C0860.
* ADP-ribose => D-Ribose 5-phosphate. ADP-ribose + H2O <=> AMP + D-Ribose 5-phosphate (R01054, EC 3.6.1.13, 3.6.1.-). Catalysed by ADP-ribose diphosphatase: YE105_C3362; ADP compounds hydrolase: YE105_C3697.
* alpha-D-Ribose 1-phosphate <=> D-Ribose 5-phosphate (R01057, EC 5.4.2.2, 5.4.2.7). Catalysed by phosphoglucomutase: YE105_C1269; phosphopentomutase: YE105_C0586, YE105_C1157.
* XTP => Xanthosine 5'-phosphate. XTP + H2O <=> Xanthosine 5'-phosphate + Diphosphate (R02720, EC 3.6.1.66). Catalysed by XTP/dITP diphosphohydrolase: YE105_C3195.
* dIDP <=> dITP. ATP + dIDP <=> ADP + dITP (R03530, EC 2.7.4.6). Catalysed by nucleoside-diphosphate kinase: YE105_C3020.
* dITP => 2'-Deoxyinosine 5'-phosphate. dITP + H2O <=> 2'-Deoxyinosine 5'-phosphate + Diphosphate (R03531, EC 3.6.1.66). Catalysed by XTP/dITP diphosphohydrolase: YE105_C3195.
* 2',3'-Cyclic AMP => 3'-AMP. 2',3'-Cyclic AMP + H2O <=> 3'-AMP (R03537, EC 3.1.4.16). Catalysed by 2',3'-cyclic-nucleotide 2'-phosphodiesterase / 3'-nucleotidase: YE105_C0419.
* 3'-AMP => Adenosine. 3'-AMP + H2O <=> Adenosine + Orthophosphate (R01562, EC 3.1.3.6). Catalysed by 2',3'-cyclic-nucleotide 2'-phosphodiesterase / 3'-nucleotidase: YE105_C0419; 5'/3'-nucleotidase: YE105_C0738.
* 2',3'-Cyclic GMP => Guanosine 3'-phosphate. 2',3'-Cyclic GMP + H2O <=> Guanosine 3'-phosphate (R05135, EC 3.1.4.16). Catalysed by 2',3'-cyclic-nucleotide 2'-phosphodiesterase / 3'-nucleotidase: YE105_C0419.
* Guanosine 3'-phosphate => Guanosine. Guanosine 3'-phosphate + H2O <=> Guanosine + Orthophosphate (R02148, EC 3.1.3.6). Catalysed by 2',3'-cyclic-nucleotide 2'-phosphodiesterase / 3'-nucleotidase: YE105_C0419; 5'/3'-nucleotidase: YE105_C0738.
* Sulfate => Adenylyl sulfate. ATP + Sulfate <=> Diphosphate + Adenylyl sulfate (R00529, EC 2.7.7.4). Catalysed by sulfate adenylyltransferase subunit 1: YE105_C0745; sulfate adenylyltransferase subunit 2: YE105_C0746.
* Adenylyl sulfate => 3'-Phosphoadenylyl sulfate. ATP + Adenylyl sulfate <=> ADP + 3'-Phosphoadenylyl sulfate (R00509, EC 2.7.1.25). Catalysed by adenylylsulfate kinase: YE105_C0744.

## Compounds on the reference map, across all species
ATP; ADP; CO2; Ammonia; AMP; GDP; Glycine; DNA; GTP; RNA; Glyoxylate; 3'-Phosphoadenylyl sulfate; Adenosine 3',5'-bisphosphate; Sulfate; L-Glutamine; ITP; Urea; IDP; D-Ribose 5-phosphate; 5-Phospho-alpha-D-ribose 1-diphosphate; IMP; dATP; GMP; Adenine; Carbamoyl phosphate; dADP; Oxalate; Adenosine; Adenylyl sulfate; Guanine; Hypoxanthine; dGTP; HCO3-; Inosine; ADP-ribose; Deoxyguanosine; dAMP; dGDP; dGMP; Urate; Xanthine; Guanosine; Allantoate; Deoxyadenosine; 3',5'-Cyclic AMP; (S)-Ureidoglycolate; alpha-D-Ribose 1-phosphate; Xanthosine 5'-phosphate; XTP; Oxalureate; 3',5'-Cyclic GMP; Guanosine 3',5'-bis(diphosphate); P1,P4-Bis(5'-adenosyl)tetraphosphate; P1,P4-Bis(5'-guanosyl) tetraphosphate; dIDP; dITP; 3'-AMP; Oxamate; Xanthosine; (S)-Ureidoglycine; (R)(-)-Allantoin; (S)-Allantoin; 2',3'-Cyclic AMP; N-Formiminoglycine; 5-Phosphoribosylamine; Aminoimidazole ribotide; Adenosine tetraphosphate; Inosine 5'-tetraphosphate; N6-(1,2-Dicarboxyethyl)-AMP; 5'-Phosphoribosylglycinamide; 5-Amino-4-imidazolecarboxyamide; 5'-Phosphoribosyl-N-formylglycinamide; P1,P4-Bis(5'-xanthosyl) tetraphosphate; Guanosine 3'-diphosphate 5'-triphosphate; 2-(Formamido)-N1-(5'-phosphoribosyl)acetamidine; 1-(5'-Phosphoribosyl)-5-amino-4-imidazolecarboxamide; 1-(5'-Phosphoribosyl)-5-formamido-4-imidazolecarboxamide; 1-(5-Phospho-D-ribosyl)-5-amino-4-imidazolecarboxylate; 1-(5'-Phosphoribosyl)-5-amino-4-(N-succinocarboxamide)-imidazole; 5-Aminoimidazole; Deoxyinosine; Urate-3-ribonucleoside; 5-Ureido-4-imidazole carboxylate; 5-Amino-4-imidazole carboxylate; Acetyl adenylate; Guanosine 3'-phosphate; 2',3'-Cyclic GMP; Imidazolone; 2'-Deoxyinosine 5'-phosphate; P1,P3-Bis(5'-adenosyl) triphosphate; 5'-Benzoylphosphoadenosine; 5'-Butyrylphosphoinosine; 5-Hydroxyisourate; 5-Hydroxy-2-oxo-4-ureido-2,5-dihydro-1H-imidazole-5-carboxylate; 5-Carboxyamino-1-(5-phospho-D-ribosyl)imidazole; N6-Succino-2-amino-2'-deoxyadenylate; dZMP; dZDP; dZTP; 8-Hydroxyadenine; 2,8-Dihydroxyadenine

## Modules complete in this genome
* De novo purine biosynthesis, PRPP + glutamine => IMP (M00048)
* Adenine ribonucleotide biosynthesis, IMP => ADP,ATP (M00049)
* Guanine ribonucleotide biosynthesis, IMP => GDP,GTP (M00050)
* Deoxyribonucleotide biosynthesis, ADP/GDP/CDP/UDP => dATP/dGTP/dCTP/dUTP (M00053)
* PRPP biosynthesis, ribose-5P => PRPP (M00005)

## Related pathways
* Pentose phosphate pathway; Arginine biosynthesis; Alanine, aspartate and glutamate metabolism; Glycine, serine and threonine metabolism; Histidine metabolism; Glyoxylate and dicarboxylate metabolism; Thiamine metabolism; Riboflavin metabolism; Folate biosynthesis
